Reactions with no subsystem in an organism or community that the file does not name (part 51 of 115)
Subsystem of modelKMX_Insulin (edkerk/pcSecYeastSpecies), a genome-scale metabolic model of an organism or community that the file does not name. It holds 17127 reactions and 738 genes.

9402. r_KLMA_70117_SP_degradation
   27 ATP + 27 H2O + KLMA 70117 sp -> 27 H+ + 27 ADP + 27 phosphate + L-glycine + 3 L-serine + L-glutamine + 2 L-arginine + 2 L-methionine + 3 L-leucine + 4 L-valine + L-isoleucine + 2 L-lysine + L-histidine + L-phenylalanine  (cytoplasm)

9403. r_KLMA_70241_SP_degradation
   27 ATP + 27 H2O + KLMA 70241 sp -> 27 H+ + 27 ADP + 27 phosphate + 2 L-glycine + 2 L-aspartate + L-alanine + 2 L-asparagine + L-threonine + L-methionine + 2 L-leucine + 2 L-valine + L-isoleucine + 4 L-lysine + 2 L-proline + L-phenylalanine  (cytoplasm)

9404. r_KLMA_70367_SP_degradation
   27 ATP + 27 H2O + KLMA 70367 sp -> 27 H+ + 27 ADP + 27 phosphate + 3 L-serine + L-glutamine + L-alanine + L-arginine + L-threonine + L-methionine + 4 L-leucine + 6 L-valine + 3 L-phenylalanine  (cytoplasm)

9405. r_KLMA_70378_SP_degradation
   27 ATP + 27 H2O + KLMA 70378 sp -> 27 H+ + 27 ADP + 27 phosphate + 2 L-serine + 2 L-alanine + 3 L-arginine + 2 L-methionine + 3 L-leucine + 3 L-valine + L-isoleucine + L-lysine + L-proline + 2 L-phenylalanine + L-tyrosine  (cytoplasm)

9406. r_KLMA_80067_SP_degradation
   27 ATP + 27 H2O + KLMA 80067 sp -> 27 H+ + 27 ADP + 27 phosphate + L-glycine + L-serine + L-glutamate + 2 L-glutamine + 3 L-aspartate + L-alanine + L-arginine + L-methionine + 3 L-leucine + 2 L-valine + L-isoleucine + L-proline + L-histidine + 2 L-phenylalanine  (cytoplasm)

9407. r_KLMA_80362_SP_degradation
   27 ATP + 27 H2O + KLMA 80362 sp -> 27 H+ + 27 ADP + 27 phosphate + L-serine + L-glutamate + L-glutamine + 2 L-alanine + 4 L-asparagine + L-arginine + L-threonine + L-methionine + L-leucine + L-valine + 2 L-isoleucine + 3 L-lysine + L-proline + L-tyrosine  (cytoplasm)

9408. KLMA_10022 folding into n (KLMA_10022_folding_n)
   KLMA 10022 peptide -> KLMA 10022 folding  (nucleus)

9409. Mach_Ribosome_Assembly_Factors_complex_formation
   KLMA 20459 folding [cytoplasm] + KLMA 80367 folding [cytoplasm] + KLMA 60146 folding [cytoplasm] + KLMA 40422 folding [nucleus] + KLMA 40274 folding [cytoplasm] + KLMA 40503 folding [nucleus] + KLMA 20508 folding [nucleus] + KLMA 30479 folding [nucleus] + KLMA 40579 folding [nucleus] + KLMA 50356 folding [nucleus] + KLMA 10349 folding [nucleus] + KLMA 80126 folding [nucleus] + KLMA 80030 folding [nucleus] + KLMA 50424 folding [nucleus] + KLMA 40522 folding [nucleus] + KLMA 60122 folding [nucleus] + KLMA 50085 folding [nucleus] + KLMA 20147 folding [nucleus] + KLMA 20662 folding [nucleus] + KLMA 20126 folding [nucleus] + KLMA 20159 folding [nucleus] + KLMA 40228 folding [nucleus] + KLMA 10719 folding [cytoplasm] + KLMA 60153 folding [nucleus] + KLMA 10595 folding [cytoplasm] + KLMA 30549 folding [nucleus] + KLMA 50466 folding [cytoplasm] + KLMA 50616 folding [cytoplasm] + KLMA 70449 folding [nucleus] + KLMA 10031 folding [nucleus] + KLMA 30222 folding [nucleus] + KLMA 10721 folding [nucleus] + KLMA 30507 folding [nucleus] + KLMA 50208 folding [nucleus] + KLMA 50186 folding [nucleus] + KLMA 30219 folding [cytoplasm] + KLMA 10334 folding [nucleus] + KLMA 70238 folding [nucleus] + KLMA 70197 folding [nucleus] + KLMA 20128 folding [nucleus] + KLMA 30083 folding [nucleus] + KLMA 70290 folding [nucleus] + KLMA 10063 folding [nucleus] + KLMA 50291 folding [nucleus] + KLMA 10302 folding [nucleus] + KLMA 30548 folding [nucleus] + KLMA 30656 folding [nucleus] + KLMA 70284 folding [nucleus] + KLMA 60172 folding [nucleus] + KLMA 40328 folding [nucleus] + KLMA 60197 folding [nucleus] + KLMA 10418 folding [nucleus] + KLMA 40243 folding [nucleus] + KLMA 30307 folding [nucleus] + KLMA 10503 folding [cytoplasm] + KLMA 20482 folding [cytoplasm] + KLMA 80081 folding [cytoplasm] + KLMA 20437 folding [nucleus] + KLMA 40500 folding [nucleus] + KLMA 20760 folding [cytoplasm] + KLMA 20302 folding [nucleus] + KLMA 50072 folding [cytoplasm] + KLMA 70070 folding [cytoplasm] + KLMA 10262 folding [nucleus] + KLMA 20373 folding [nucleus] + KLMA 70380 folding [nucleus] + KLMA 80194 folding [nucleus] + KLMA 30493 folding [cytoplasm] + KLMA 80272 folding [nucleus] + KLMA 40619 folding [nucleus] + KLMA 80023 folding [nucleus] + KLMA 50378 folding [nucleus] + KLMA 30382 folding [nucleus] + KLMA 70414 folding [nucleus] + KLMA 20233 folding [nucleus] + KLMA 70417 folding [nucleus] + KLMA 20630 folding [nucleus] + KLMA 50445 folding [nucleus] + KLMA 20738 folding [nucleus] + KLMA 20320 folding [nucleus] + KLMA 50311 folding [nucleus] + KLMA 20192 folding [nucleus] + KLMA 60396 folding [nucleus] + KLMA 80170 folding [nucleus] + KLMA 40431 folding [nucleus] + KLMA 50385 folding [nucleus] + KLMA 60232 folding [nucleus] + KLMA 70235 folding [nucleus] + KLMA 20359 folding [nucleus] + KLMA 10199 folding [cytoplasm] + KLMA 40012 folding [nucleus] + KLMA 10791 folding [nucleus] + KLMA 70282 folding [nucleus] + KLMA 20683 folding [nucleus] + KLMA 50045 folding [nucleus] + KLMA 40432 folding [cytoplasm] + KLMA 40546 folding [nucleus] + KLMA 10275 folding [cytoplasm] + KLMA 20810 folding [cytoplasm] + KLMA 50057 folding [nucleus] + KLMA 40530 folding [cytoplasm] + KLMA 30060 folding [cytoplasm] + KLMA 50430 folding [nucleus] + KLMA 20682 folding [nucleus] + KLMA 30457 folding [cytoplasm] + KLMA 40168 folding [nucleus] + KLMA 30393 folding [nucleus] + KLMA 70362 folding [nucleus] + KLMA 50119 folding [nucleus] + KLMA 40369 folding [nucleus] + KLMA 70419 folding [cytoplasm] + KLMA 20409 folding [cytoplasm] + KLMA 70445 folding [nucleus] + KLMA 70415 folding [nucleus] + KLMA 10022 folding [nucleus] + KLMA 50618 folding [cytoplasm] + KLMA 20739 folding [nucleus] + KLMA 30190 folding [nucleus] + KLMA 40375 folding [nucleus] + KLMA 60062 folding [nucleus] + KLMA 20693 folding [nucleus] + KLMA 10484 folding [nucleus] + KLMA 70047 folding [nucleus] + KLMA 40444 folding [cytoplasm] + KLMA 10526 folding [cytoplasm] + KLMA 40011 folding [nucleus] + KLMA 80399 folding [nucleus] + KLMA 40302 folding [nucleus] + KLMA 20411 folding [nucleus] + KLMA 10085 folding [nucleus] + KLMA 40072 folding [nucleus] + KLMA 10388 folding [nucleus] + KLMA 30229 folding [nucleus] + KLMA 50487 folding [nucleus] + KLMA 60179 folding [nucleus] + KLMA 10209 folding [nucleus] + KLMA 40430 folding [nucleus] + KLMA 20139 folding [nucleus] + KLMA 20398 folding [nucleus] + KLMA 30511 folding [nucleus] + KLMA 60235 folding [cytoplasm] + KLMA 60277 folding [nucleus] + KLMA 10694 folding [cytoplasm] + KLMA 50146 folding [cytoplasm] + KLMA 30262 folding [cytoplasm] + KLMA 20525 folding [cytoplasm] + KLMA 40251 folding [nucleus] + KLMA 20051 folding [nucleus] + KLMA 20478 folding [nucleus] + KLMA 10405 folding [nucleus] + KLMA 70039 folding [nucleus] + KLMA 60136 folding [nucleus] + KLMA 40555 folding [nucleus] + KLMA 20173 folding [nucleus] + KLMA 60025 folding [cytoplasm] + KLMA 40465 folding [cytoplasm] -> Mach_Ribosome_Assembly_Factors_complex[c] [cytoplasm]

9410. KLMA_10022 Misfolding (KLMA_10022_misfold_n)
   KLMA 10022 folding -> KLMA 10022 misfolding  (nucleus)

9411. KLMA_10022 Misfolding (KLMA_10022_degradation_misfolding_n)
   KLMA 10022 misfolding -> KLMA 10022 subunit  (nucleus)

9412. KLMA_10031 folding into n (KLMA_10031_folding_n)
   KLMA 10031 peptide -> KLMA 10031 folding  (nucleus)

9413. KLMA_10031 Misfolding (KLMA_10031_misfold_n)
   KLMA 10031 folding -> KLMA 10031 misfolding  (nucleus)

9414. KLMA_10031 Misfolding (KLMA_10031_degradation_misfolding_n)
   KLMA 10031 misfolding -> KLMA 10031 subunit  (nucleus)

9415. KLMA 10063 M9 ERAD2B (KLMA_10063_ERAD2B)
   KLMA_10063_M9_misf -> KLMA_10063_M9_misf_G1  (endoplasmic reticulum)

9416. KLMA 10063 M9 GPImisfoldII (KLMA_10063_ERAD5B)
   KLMA_10063_M9_misf_G3 -> KLMA_10063_M9_misf_G4  (endoplasmic reticulum)

9417. KLMA_10063_M9_Survaliancecplx formation of misfoled protein_Yos9p_Hrd3p_Hrd1p_Usa1p_Der1p (KLMA_10063_ERADL_sec_Cue1p_Ubc6p_Ubc7p_Yos9p_Hrd1p_Hrd3p_Der1p_Usa1p_complex)
   KLMA_10063_M9_misf_G4 -> KLMA_10063_M9_misf_G5  (endoplasmic reticulum)

9418. KLMA_10063_degradation_misfolding_c
   KLMA 10063 misfolding -> KLMA 10063 subunit  (cytoplasm)

9419. r_KLMA_10063_subunit_degradation
   395 ATP + 395 H2O + KLMA 10063 subunit -> 395 H+ + 395 ADP + 395 phosphate + 6 L-glycine + 22 L-serine + 28 L-glutamate + 18 L-glutamine + 13 L-aspartate + 8 L-alanine + 16 L-asparagine + 15 L-arginine + 10 L-threonine + 4 L-cysteine + 2 L-tryptophan + 11 L-methionine + 32 L-leucine + 24 L-valine + 10 L-isoleucine + 35 L-lysine + 14 L-proline + 11 L-histidine + 18 L-phenylalanine + 8 L-tyrosine  (cytoplasm)

9420. KLMA 10063 M9 cycle accumulation (KLMA_10063_cycle_accumulation)
   KLMA_10063_M9_misf -> KLMA_10063_M9_misf2  (endoplasmic reticulum)

9421. KLMA 10063 M8 GLNG Golgi N linked glycosylation I sec Och1p complex (KLMA_10063_GLNG_Golgi_N_linked_glycosylation_I_sec_Och1p_complex)
   2 GDP-alpha-D-mannose[Golgi] + KLMA 10063 M8[Golgi] -> 2 GDP[Golgi] + KLMA 10063 M8 GNG G1[Golgi]  (Golgi)

9422. KLMA 10063 M8 GLNG Golgi N linked glycosylation II sec MPOLI complex (KLMA_10063_GLNG_Golgi_N_linked_glycosylation_II_sec_MPOLI_complex)
   2 GDP-alpha-D-mannose[Golgi] + KLMA 10063 M8 GNG G1[Golgi] -> 2 GDP[Golgi] + KLMA 10063 M8 GNG G2[Golgi]  (Golgi)

9423. KLMA 10063 M8 GLNG Golgi N linked glycosylation III sec MPoLII complex (KLMA_10063_GLNG_Golgi_N_linked_glycosylation_III_sec_MPoLII_complex)
   15.6 GDP-alpha-D-mannose[Golgi] + KLMA 10063 M8 GNG G2[Golgi] -> 15.6 GDP[Golgi] + KLMA 10063 M8 GNG G3[Golgi]  (Golgi)

9424. KLMA 10063 M8 GLNG Golgi N linked glycosylation II sec Mnn1p Mnn2p Mnn5p complex (KLMA_10063_GLNG_Golgi_N_linked_glycosylation_II_sec_Mnn1p_Mnn2p_Mnn5p_complex)
   2 GDP-alpha-D-mannose[Golgi] + KLMA 10063 M8 GNG G3[Golgi] -> 2 GDP[Golgi] + KLMA 10063 M8 GNG G4[Golgi]  (Golgi)

9425. KLMA_10063_M8_GNG_G4 Mature (KLMA_10063_Mature)
   KLMA 10063 M8 GNG G4[Golgi] -> KLMA 10063 M8 GNG G4 mature[Golgi]  (Golgi)

9426. KLMA_10085 folding into n (KLMA_10085_folding_n)
   KLMA 10085 peptide -> KLMA 10085 folding  (nucleus)

9427. KLMA_10085 Misfolding (KLMA_10085_misfold_n)
   KLMA 10085 folding -> KLMA 10085 misfolding  (nucleus)

9428. KLMA_10085 Misfolding (KLMA_10085_degradation_misfolding_n)
   KLMA 10085 misfolding -> KLMA 10085 subunit  (nucleus)

9429. KLMA_10209 folding into n (KLMA_10209_folding_n)
   KLMA 10209 peptide -> KLMA 10209 folding  (nucleus)

9430. KLMA_10209 Misfolding (KLMA_10209_misfold_n)
   KLMA 10209 folding -> KLMA 10209 misfolding  (nucleus)

9431. KLMA_10209 Misfolding (KLMA_10209_degradation_misfolding_n)
   KLMA 10209 misfolding -> KLMA 10209 subunit  (nucleus)

9432. KLMA_10262 folding into n (KLMA_10262_folding_n)
   KLMA 10262 peptide -> KLMA 10262 folding  (nucleus)

9433. KLMA_10262 Misfolding (KLMA_10262_misfold_n)
   KLMA 10262 folding -> KLMA 10262 misfolding  (nucleus)

9434. KLMA_10262 Misfolding (KLMA_10262_degradation_misfolding_n)
   KLMA 10262 misfolding -> KLMA 10262 subunit  (nucleus)

9435. KLMA_10302 folding into n (KLMA_10302_folding_n)
   KLMA 10302 peptide -> KLMA 10302 folding  (nucleus)

9436. KLMA_10302 Misfolding (KLMA_10302_misfold_n)
   KLMA 10302 folding -> KLMA 10302 misfolding  (nucleus)

9437. KLMA_10302 Misfolding (KLMA_10302_degradation_misfolding_n)
   KLMA 10302 misfolding -> KLMA 10302 subunit  (nucleus)

9438. KLMA_10334 folding into n (KLMA_10334_folding_n)
   KLMA 10334 peptide -> KLMA 10334 folding  (nucleus)

9439. KLMA_10334 Misfolding (KLMA_10334_misfold_n)
   KLMA 10334 folding -> KLMA 10334 misfolding  (nucleus)

9440. KLMA_10334 Misfolding (KLMA_10334_degradation_misfolding_n)
   KLMA 10334 misfolding -> KLMA 10334 subunit  (nucleus)

9441. KLMA_10349 folding into n (KLMA_10349_folding_n)
   KLMA 10349 peptide -> KLMA 10349 folding  (nucleus)

9442. KLMA_10349 Misfolding (KLMA_10349_misfold_n)
   KLMA 10349 folding -> KLMA 10349 misfolding  (nucleus)

9443. KLMA_10349 Misfolding (KLMA_10349_degradation_misfolding_n)
   KLMA 10349 misfolding -> KLMA 10349 subunit  (nucleus)

9444. KLMA_10388 folding into n (KLMA_10388_folding_n)
   KLMA 10388 peptide -> KLMA 10388 folding  (nucleus)

9445. KLMA_10388 Misfolding (KLMA_10388_misfold_n)
   KLMA 10388 folding -> KLMA 10388 misfolding  (nucleus)

9446. KLMA_10388 Misfolding (KLMA_10388_degradation_misfolding_n)
   KLMA 10388 misfolding -> KLMA 10388 subunit  (nucleus)

9447. KLMA_10405 folding into n (KLMA_10405_folding_n)
   KLMA 10405 peptide -> KLMA 10405 folding  (nucleus)

9448. KLMA_10405 Misfolding (KLMA_10405_misfold_n)
   KLMA 10405 folding -> KLMA 10405 misfolding  (nucleus)

9449. KLMA_10405 Misfolding (KLMA_10405_degradation_misfolding_n)
   KLMA 10405 misfolding -> KLMA 10405 subunit  (nucleus)

9450. KLMA_10418 folding into n (KLMA_10418_folding_n)
   KLMA 10418 peptide -> KLMA 10418 folding  (nucleus)

9451. KLMA_10418 Misfolding (KLMA_10418_misfold_n)
   KLMA 10418 folding -> KLMA 10418 misfolding  (nucleus)

9452. KLMA_10418 Misfolding (KLMA_10418_degradation_misfolding_n)
   KLMA 10418 misfolding -> KLMA 10418 subunit  (nucleus)

9453. KLMA_10484 folding into n (KLMA_10484_folding_n)
   KLMA 10484 peptide -> KLMA 10484 folding  (nucleus)

9454. KLMA_10484 Misfolding (KLMA_10484_misfold_n)
   KLMA 10484 folding -> KLMA 10484 misfolding  (nucleus)

9455. KLMA_10484 Misfolding (KLMA_10484_degradation_misfolding_n)
   KLMA 10484 misfolding -> KLMA 10484 subunit  (nucleus)

9456. KLMA_10595_ERAD2B
   KLMA_10595_misf -> KLMA_10595_misf_G1  (endoplasmic reticulum)

9457. KLMA_10595_ER no real function3 (KLMA_10595_ERAD3B)
   KLMA_10595_misf_G1 -> KLMA_10595_misf_G2  (endoplasmic reticulum)

9458. KLMA_10595_ER no real function4 (KLMA_10595_ERAD4B)
   KLMA_10595_misf_G2 -> KLMA_10595_misf_G3  (endoplasmic reticulum)

9459. KLMA 10595 GPImisfoldII (KLMA_10595_ERAD5B)
   KLMA_10595_misf_G3 -> KLMA_10595_misf_G4  (endoplasmic reticulum)

9460. KLMA_10595_Survaliancecplx formation of misfoled protein_Yos9p_Hrd3p_Hrd1p_Usa1p_Der1p (KLMA_10595_ERADL_sec_Cue1p_Ubc6p_Ubc7p_Yos9p_Hrd1p_Hrd3p_Der1p_Usa1p_complex)
   KLMA_10595_misf_G4 -> KLMA_10595_misf_G5  (endoplasmic reticulum)

9461. KLMA 10595 ERAD sec Dsk2p Rad23p Uba1p complex (KLMA_10595_ERAD7C_sec_Dsk2p_Rad23p_Uba1p_complex)
   KLMA 10595 misf G6 -> KLMA 10595 misfolding  (cytoplasm)

9462. KLMA_10595_degradation_misfolding_c
   KLMA 10595 misfolding -> KLMA 10595 subunit  (cytoplasm)

9463. r_KLMA_10595_subunit_degradation
   318 ATP + 318 H2O + KLMA 10595 subunit -> 318 H+ + 318 ADP + 318 phosphate + 19 L-glycine + 17 L-serine + 17 L-glutamate + 14 L-glutamine + 13 L-aspartate + 19 L-alanine + 13 L-asparagine + 13 L-arginine + 20 L-threonine + 5 L-cysteine + 4 L-methionine + 27 L-leucine + 27 L-valine + 12 L-isoleucine + 2 L-lysine + 8 L-proline + 4 L-histidine + 6 L-phenylalanine + 6 L-tyrosine  (cytoplasm)

9464. KLMA_10595_cycle_accumulation
   KLMA_10595_misf -> KLMA_10595_misf2  (endoplasmic reticulum)

9465. KLMA_10595 Mature (KLMA_10595_Mature)
   KLMA_10595[Golgi] -> KLMA 10595 mature[Golgi]  (Golgi)

9466. KLMA_10721 folding into n (KLMA_10721_folding_n)
   KLMA 10721 peptide -> KLMA 10721 folding  (nucleus)

9467. KLMA_10721 Misfolding (KLMA_10721_misfold_n)
   KLMA 10721 folding -> KLMA 10721 misfolding  (nucleus)

9468. KLMA_10721 Misfolding (KLMA_10721_degradation_misfolding_n)
   KLMA 10721 misfolding -> KLMA 10721 subunit  (nucleus)

9469. KLMA_10791 folding into n (KLMA_10791_folding_n)
   KLMA 10791 peptide -> KLMA 10791 folding  (nucleus)

9470. KLMA_10791 Misfolding (KLMA_10791_misfold_n)
   KLMA 10791 folding -> KLMA 10791 misfolding  (nucleus)

9471. KLMA_10791 Misfolding (KLMA_10791_degradation_misfolding_n)
   KLMA 10791 misfolding -> KLMA 10791 subunit  (nucleus)

9472. KLMA_20051 folding into n (KLMA_20051_folding_n)
   KLMA 20051 peptide -> KLMA 20051 folding  (nucleus)

9473. KLMA_20051 Misfolding (KLMA_20051_misfold_n)
   KLMA 20051 folding -> KLMA 20051 misfolding  (nucleus)

9474. KLMA_20051 Misfolding (KLMA_20051_degradation_misfolding_n)
   KLMA 20051 misfolding -> KLMA 20051 subunit  (nucleus)

9475. KLMA_20126 folding into n (KLMA_20126_folding_n)
   KLMA 20126 peptide -> KLMA 20126 folding  (nucleus)

9476. KLMA_20126 Misfolding (KLMA_20126_misfold_n)
   KLMA 20126 folding -> KLMA 20126 misfolding  (nucleus)

9477. KLMA_20126 Misfolding (KLMA_20126_degradation_misfolding_n)
   KLMA 20126 misfolding -> KLMA 20126 subunit  (nucleus)

9478. KLMA_20128 folding into n (KLMA_20128_folding_n)
   KLMA 20128 peptide -> KLMA 20128 folding  (nucleus)

9479. KLMA_20128 Misfolding (KLMA_20128_misfold_n)
   KLMA 20128 folding -> KLMA 20128 misfolding  (nucleus)

9480. KLMA_20128 Misfolding (KLMA_20128_degradation_misfolding_n)
   KLMA 20128 misfolding -> KLMA 20128 subunit  (nucleus)

9481. KLMA_20139 folding into n (KLMA_20139_folding_n)
   KLMA 20139 peptide -> KLMA 20139 folding  (nucleus)

9482. KLMA_20139 Misfolding (KLMA_20139_misfold_n)
   KLMA 20139 folding -> KLMA 20139 misfolding  (nucleus)

9483. KLMA_20139 Misfolding (KLMA_20139_degradation_misfolding_n)
   KLMA 20139 misfolding -> KLMA 20139 subunit  (nucleus)

9484. KLMA_20147 folding into n (KLMA_20147_folding_n)
   KLMA 20147 peptide -> KLMA 20147 folding  (nucleus)

9485. KLMA_20147 Misfolding (KLMA_20147_misfold_n)
   KLMA 20147 folding -> KLMA 20147 misfolding  (nucleus)

9486. KLMA_20147 Misfolding (KLMA_20147_degradation_misfolding_n)
   KLMA 20147 misfolding -> KLMA 20147 subunit  (nucleus)

9487. KLMA_20159 folding into n (KLMA_20159_folding_n)
   KLMA 20159 peptide -> KLMA 20159 folding  (nucleus)

9488. KLMA_20159 Misfolding (KLMA_20159_misfold_n)
   KLMA 20159 folding -> KLMA 20159 misfolding  (nucleus)

9489. KLMA_20159 Misfolding (KLMA_20159_degradation_misfolding_n)
   KLMA 20159 misfolding -> KLMA 20159 subunit  (nucleus)

9490. KLMA_20173 folding into n (KLMA_20173_folding_n)
   KLMA 20173 peptide -> KLMA 20173 folding  (nucleus)

9491. KLMA_20173 Misfolding (KLMA_20173_misfold_n)
   KLMA 20173 folding -> KLMA 20173 misfolding  (nucleus)

9492. KLMA_20173 Misfolding (KLMA_20173_degradation_misfolding_n)
   KLMA 20173 misfolding -> KLMA 20173 subunit  (nucleus)

9493. KLMA_20192 folding into n (KLMA_20192_folding_n)
   KLMA 20192 peptide -> KLMA 20192 folding  (nucleus)

9494. KLMA_20192 Misfolding (KLMA_20192_misfold_n)
   KLMA 20192 folding -> KLMA 20192 misfolding  (nucleus)

9495. KLMA_20192 Misfolding (KLMA_20192_degradation_misfolding_n)
   KLMA 20192 misfolding -> KLMA 20192 subunit  (nucleus)

9496. KLMA_20233 folding into n (KLMA_20233_folding_n)
   KLMA 20233 peptide -> KLMA 20233 folding  (nucleus)

9497. KLMA_20233 Misfolding (KLMA_20233_misfold_n)
   KLMA 20233 folding -> KLMA 20233 misfolding  (nucleus)

9498. KLMA_20233 Misfolding (KLMA_20233_degradation_misfolding_n)
   KLMA 20233 misfolding -> KLMA 20233 subunit  (nucleus)

9499. KLMA_20302 folding into n (KLMA_20302_folding_n)
   KLMA 20302 peptide -> KLMA 20302 folding  (nucleus)

9500. KLMA_20302 Misfolding (KLMA_20302_misfold_n)
   KLMA 20302 folding -> KLMA 20302 misfolding  (nucleus)

9501. KLMA_20302 Misfolding (KLMA_20302_degradation_misfolding_n)
   KLMA 20302 misfolding -> KLMA 20302 subunit  (nucleus)

9502. KLMA_20320 folding into n (KLMA_20320_folding_n)
   KLMA 20320 peptide -> KLMA 20320 folding  (nucleus)

9503. KLMA_20320 Misfolding (KLMA_20320_misfold_n)
   KLMA 20320 folding -> KLMA 20320 misfolding  (nucleus)

9504. KLMA_20320 Misfolding (KLMA_20320_degradation_misfolding_n)
   KLMA 20320 misfolding -> KLMA 20320 subunit  (nucleus)

9505. KLMA_20359 folding into n (KLMA_20359_folding_n)
   KLMA 20359 peptide -> KLMA 20359 folding  (nucleus)

9506. KLMA_20359 Misfolding (KLMA_20359_misfold_n)
   KLMA 20359 folding -> KLMA 20359 misfolding  (nucleus)

9507. KLMA_20359 Misfolding (KLMA_20359_degradation_misfolding_n)
   KLMA 20359 misfolding -> KLMA 20359 subunit  (nucleus)

9508. KLMA_20373 folding into n (KLMA_20373_folding_n)
   KLMA 20373 peptide -> KLMA 20373 folding  (nucleus)

9509. KLMA_20373 Misfolding (KLMA_20373_misfold_n)
   KLMA 20373 folding -> KLMA 20373 misfolding  (nucleus)

9510. KLMA_20373 Misfolding (KLMA_20373_degradation_misfolding_n)
   KLMA 20373 misfolding -> KLMA 20373 subunit  (nucleus)

9511. KLMA_20398 folding into n (KLMA_20398_folding_n)
   KLMA 20398 peptide -> KLMA 20398 folding  (nucleus)

9512. KLMA_20398 Misfolding (KLMA_20398_misfold_n)
   KLMA 20398 folding -> KLMA 20398 misfolding  (nucleus)

9513. KLMA_20398 Misfolding (KLMA_20398_degradation_misfolding_n)
   KLMA 20398 misfolding -> KLMA 20398 subunit  (nucleus)

9514. KLMA_20411 folding into n (KLMA_20411_folding_n)
   KLMA 20411 peptide -> KLMA 20411 folding  (nucleus)

9515. KLMA_20411 Misfolding (KLMA_20411_misfold_n)
   KLMA 20411 folding -> KLMA 20411 misfolding  (nucleus)

9516. KLMA_20411 Misfolding (KLMA_20411_degradation_misfolding_n)
   KLMA 20411 misfolding -> KLMA 20411 subunit  (nucleus)

9517. KLMA_20437 folding into n (KLMA_20437_folding_n)
   KLMA 20437 peptide -> KLMA 20437 folding  (nucleus)

9518. KLMA_20437 Misfolding (KLMA_20437_misfold_n)
   KLMA 20437 folding -> KLMA 20437 misfolding  (nucleus)

9519. KLMA_20437 Misfolding (KLMA_20437_degradation_misfolding_n)
   KLMA 20437 misfolding -> KLMA 20437 subunit  (nucleus)

9520. KLMA_20443 folding into n (KLMA_20443_folding_n)
   KLMA 20443 peptide -> KLMA 20443 folding  (nucleus)

9521. KLMA_20443 Misfolding (KLMA_20443_misfold_n)
   KLMA 20443 folding -> KLMA 20443 misfolding  (nucleus)

9522. KLMA_20443 Misfolding (KLMA_20443_degradation_misfolding_n)
   KLMA 20443 misfolding -> KLMA 20443 subunit  (nucleus)

9523. KLMA_20478 folding into n (KLMA_20478_folding_n)
   KLMA 20478 peptide -> KLMA 20478 folding  (nucleus)

9524. KLMA_20478 Misfolding (KLMA_20478_misfold_n)
   KLMA 20478 folding -> KLMA 20478 misfolding  (nucleus)

9525. KLMA_20478 Misfolding (KLMA_20478_degradation_misfolding_n)
   KLMA 20478 misfolding -> KLMA 20478 subunit  (nucleus)

9526. KLMA_20508 folding into n (KLMA_20508_folding_n)
   KLMA 20508 peptide -> KLMA 20508 folding  (nucleus)

9527. KLMA_20508 Misfolding (KLMA_20508_misfold_n)
   KLMA 20508 folding -> KLMA 20508 misfolding  (nucleus)

9528. KLMA_20508 Misfolding (KLMA_20508_degradation_misfolding_n)
   KLMA 20508 misfolding -> KLMA 20508 subunit  (nucleus)

9529. KLMA_20630 folding into n (KLMA_20630_folding_n)
   KLMA 20630 peptide -> KLMA 20630 folding  (nucleus)

9530. KLMA_20630 Misfolding (KLMA_20630_misfold_n)
   KLMA 20630 folding -> KLMA 20630 misfolding  (nucleus)

9531. KLMA_20630 Misfolding (KLMA_20630_degradation_misfolding_n)
   KLMA 20630 misfolding -> KLMA 20630 subunit  (nucleus)

9532. KLMA_20662 folding into n (KLMA_20662_folding_n)
   KLMA 20662 peptide -> KLMA 20662 folding  (nucleus)

9533. KLMA_20662 Misfolding (KLMA_20662_misfold_n)
   KLMA 20662 folding -> KLMA 20662 misfolding  (nucleus)

9534. KLMA_20662 Misfolding (KLMA_20662_degradation_misfolding_n)
   KLMA 20662 misfolding -> KLMA 20662 subunit  (nucleus)

9535. KLMA_20682 folding into n (KLMA_20682_folding_n)
   KLMA 20682 peptide -> KLMA 20682 folding  (nucleus)

9536. KLMA_20682 Misfolding (KLMA_20682_misfold_n)
   KLMA 20682 folding -> KLMA 20682 misfolding  (nucleus)

9537. KLMA_20682 Misfolding (KLMA_20682_degradation_misfolding_n)
   KLMA 20682 misfolding -> KLMA 20682 subunit  (nucleus)

9538. KLMA_20683 folding into n (KLMA_20683_folding_n)
   KLMA 20683 peptide -> KLMA 20683 folding  (nucleus)

9539. KLMA_20683 Misfolding (KLMA_20683_misfold_n)
   KLMA 20683 folding -> KLMA 20683 misfolding  (nucleus)

9540. KLMA_20683 Misfolding (KLMA_20683_degradation_misfolding_n)
   KLMA 20683 misfolding -> KLMA 20683 subunit  (nucleus)

9541. KLMA_20693 folding into n (KLMA_20693_folding_n)
   KLMA 20693 peptide -> KLMA 20693 folding  (nucleus)

9542. KLMA_20693 Misfolding (KLMA_20693_misfold_n)
   KLMA 20693 folding -> KLMA 20693 misfolding  (nucleus)

9543. KLMA_20693 Misfolding (KLMA_20693_degradation_misfolding_n)
   KLMA 20693 misfolding -> KLMA 20693 subunit  (nucleus)

9544. KLMA_20738 folding into n (KLMA_20738_folding_n)
   KLMA 20738 peptide -> KLMA 20738 folding  (nucleus)

9545. KLMA_20738 Misfolding (KLMA_20738_misfold_n)
   KLMA 20738 folding -> KLMA 20738 misfolding  (nucleus)

9546. KLMA_20738 Misfolding (KLMA_20738_degradation_misfolding_n)
   KLMA 20738 misfolding -> KLMA 20738 subunit  (nucleus)

9547. KLMA_20739 folding into n (KLMA_20739_folding_n)
   KLMA 20739 peptide -> KLMA 20739 folding  (nucleus)

9548. KLMA_20739 Misfolding (KLMA_20739_misfold_n)
   KLMA 20739 folding -> KLMA 20739 misfolding  (nucleus)

9549. KLMA_20739 Misfolding (KLMA_20739_degradation_misfolding_n)
   KLMA 20739 misfolding -> KLMA 20739 subunit  (nucleus)

9550. KLMA_30083 folding into n (KLMA_30083_folding_n)
   KLMA 30083 peptide -> KLMA 30083 folding  (nucleus)

9551. KLMA_30083 Misfolding (KLMA_30083_misfold_n)
   KLMA 30083 folding -> KLMA 30083 misfolding  (nucleus)

9552. KLMA_30083 Misfolding (KLMA_30083_degradation_misfolding_n)
   KLMA 30083 misfolding -> KLMA 30083 subunit  (nucleus)

9553. KLMA 30116 GPI G6 M9 ERAD2B (KLMA_30116_ERAD2B)
   KLMA_30116_GPI_G6_M9_misf -> KLMA_30116_GPI_G6_M9_misf_G1  (endoplasmic reticulum)

9554. KLMA_30116_GPI_G6_M9_Survaliancecplx formation of misfoled protein_Yos9p_Hrd3p_Hrd1p_Usa1p_Der1p (KLMA_30116_ERADL_sec_Cue1p_Ubc6p_Ubc7p_Yos9p_Hrd1p_Hrd3p_Der1p_Usa1p_complex)
   KLMA_30116_GPI_G6_M9_misf_G4 -> KLMA_30116_GPI_G6_M9_misf_G5  (endoplasmic reticulum)

9555. KLMA_30116_degradation_misfolding_c
   KLMA 30116 misfolding -> KLMA 30116 subunit  (cytoplasm)

9556. r_KLMA_30116_subunit_degradation
   257 ATP + 257 H2O + KLMA 30116 subunit -> 257 H+ + 257 ADP + 257 phosphate + 15 L-glycine + 21 L-serine + 7 L-glutamate + 4 L-glutamine + 12 L-aspartate + 15 L-alanine + 10 L-asparagine + 10 L-arginine + 14 L-threonine + 3 L-cysteine + 6 L-tryptophan + 4 L-methionine + 18 L-leucine + 22 L-valine + 10 L-isoleucine + 9 L-lysine + 4 L-proline + 5 L-histidine + 7 L-phenylalanine + 3 L-tyrosine  (cytoplasm)

9557. KLMA 30116 GPI G6 M9 cycle accumulation (KLMA_30116_cycle_accumulation)
   KLMA_30116_GPI_G6_M9_misf -> KLMA_30116_GPI_G6_M9_misf2  (endoplasmic reticulum)

9558. KLMA 30116 GPI G6 M8 GLNG Golgi N linked glycosylation I sec Och1p complex (KLMA_30116_GLNG_Golgi_N_linked_glycosylation_I_sec_Och1p_complex)
   GDP-alpha-D-mannose[Golgi] + KLMA 30116 GPI G6 M8[Golgi] -> GDP[Golgi] + KLMA 30116 GPI G6 M8 GNG G1[Golgi]  (Golgi)

9559. KLMA 30116 GPI G6 M8 GLNG Golgi N linked glycosylation II sec MPOLI complex (KLMA_30116_GLNG_Golgi_N_linked_glycosylation_II_sec_MPOLI_complex)
   GDP-alpha-D-mannose[Golgi] + KLMA 30116 GPI G6 M8 GNG G1[Golgi] -> GDP[Golgi] + KLMA 30116 GPI G6 M8 GNG G2[Golgi]  (Golgi)

9560. KLMA 30116 GPI G6 M8 GLNG Golgi N linked glycosylation III sec MPoLII complex (KLMA_30116_GLNG_Golgi_N_linked_glycosylation_III_sec_MPoLII_complex)
   7.8 GDP-alpha-D-mannose[Golgi] + KLMA 30116 GPI G6 M8 GNG G2[Golgi] -> 7.8 GDP[Golgi] + KLMA 30116 GPI G6 M8 GNG G3[Golgi]  (Golgi)

9561. KLMA 30116 GPI G6 M8 GLNG Golgi N linked glycosylation II sec Mnn1p Mnn2p Mnn5p complex (KLMA_30116_GLNG_Golgi_N_linked_glycosylation_II_sec_Mnn1p_Mnn2p_Mnn5p_complex)
   GDP-alpha-D-mannose[Golgi] + KLMA 30116 GPI G6 M8 GNG G3[Golgi] -> GDP[Golgi] + KLMA 30116 GPI G6 M8 GNG G4[Golgi]  (Golgi)

9562. KLMA_30116_GPI_G6_M8_GNG_G4 Mature (KLMA_30116_Mature)
   KLMA 30116 GPI G6 M8 GNG G4[Golgi] -> KLMA 30116 GPI G6 M8 GNG G4 mature[Golgi]  (Golgi)

9563. KLMA_30128 folding into n (KLMA_30128_folding_n)
   KLMA 30128 peptide -> KLMA 30128 folding  (nucleus)

9564. KLMA_30128 Misfolding (KLMA_30128_misfold_n)
   KLMA 30128 folding -> KLMA 30128 misfolding  (nucleus)

9565. KLMA_30128 Misfolding (KLMA_30128_degradation_misfolding_n)
   KLMA 30128 misfolding -> KLMA 30128 subunit  (nucleus)

9566. KLMA_30190 folding into n (KLMA_30190_folding_n)
   KLMA 30190 peptide -> KLMA 30190 folding  (nucleus)

9567. KLMA_30190 Misfolding (KLMA_30190_misfold_n)
   KLMA 30190 folding -> KLMA 30190 misfolding  (nucleus)

9568. KLMA_30190 Misfolding (KLMA_30190_degradation_misfolding_n)
   KLMA 30190 misfolding -> KLMA 30190 subunit  (nucleus)

9569. KLMA_30222 folding into n (KLMA_30222_folding_n)
   KLMA 30222 peptide -> KLMA 30222 folding  (nucleus)

9570. KLMA_30222 Misfolding (KLMA_30222_misfold_n)
   KLMA 30222 folding -> KLMA 30222 misfolding  (nucleus)

9571. KLMA_30222 Misfolding (KLMA_30222_degradation_misfolding_n)
   KLMA 30222 misfolding -> KLMA 30222 subunit  (nucleus)

9572. KLMA_30229 folding into n (KLMA_30229_folding_n)
   KLMA 30229 peptide -> KLMA 30229 folding  (nucleus)

9573. KLMA_30229 Misfolding (KLMA_30229_misfold_n)
   KLMA 30229 folding -> KLMA 30229 misfolding  (nucleus)

9574. KLMA_30229 Misfolding (KLMA_30229_degradation_misfolding_n)
   KLMA 30229 misfolding -> KLMA 30229 subunit  (nucleus)

9575. KLMA_30307 folding into n (KLMA_30307_folding_n)
   KLMA 30307 peptide -> KLMA 30307 folding  (nucleus)

9576. KLMA_30307 Misfolding (KLMA_30307_misfold_n)
   KLMA 30307 folding -> KLMA 30307 misfolding  (nucleus)

9577. KLMA_30307 Misfolding (KLMA_30307_degradation_misfolding_n)
   KLMA 30307 misfolding -> KLMA 30307 subunit  (nucleus)

9578. KLMA_30382 folding into n (KLMA_30382_folding_n)
   KLMA 30382 peptide -> KLMA 30382 folding  (nucleus)

9579. KLMA_30382 Misfolding (KLMA_30382_misfold_n)
   KLMA 30382 folding -> KLMA 30382 misfolding  (nucleus)

9580. KLMA_30382 Misfolding (KLMA_30382_degradation_misfolding_n)
   KLMA 30382 misfolding -> KLMA 30382 subunit  (nucleus)

9581. KLMA_30393 folding into n (KLMA_30393_folding_n)
   KLMA 30393 peptide -> KLMA 30393 folding  (nucleus)

9582. KLMA_30393 Misfolding (KLMA_30393_misfold_n)
   KLMA 30393 folding -> KLMA 30393 misfolding  (nucleus)

9583. KLMA_30393 Misfolding (KLMA_30393_degradation_misfolding_n)
   KLMA 30393 misfolding -> KLMA 30393 subunit  (nucleus)

9584. KLMA_30479 folding into n (KLMA_30479_folding_n)
   KLMA 30479 peptide -> KLMA 30479 folding  (nucleus)

9585. KLMA_30479 Misfolding (KLMA_30479_misfold_n)
   KLMA 30479 folding -> KLMA 30479 misfolding  (nucleus)

9586. KLMA_30479 Misfolding (KLMA_30479_degradation_misfolding_n)
   KLMA 30479 misfolding -> KLMA 30479 subunit  (nucleus)

9587. KLMA_30507 folding into n (KLMA_30507_folding_n)
   KLMA 30507 peptide -> KLMA 30507 folding  (nucleus)

9588. KLMA_30507 Misfolding (KLMA_30507_misfold_n)
   KLMA 30507 folding -> KLMA 30507 misfolding  (nucleus)

9589. KLMA_30507 Misfolding (KLMA_30507_degradation_misfolding_n)
   KLMA 30507 misfolding -> KLMA 30507 subunit  (nucleus)

9590. KLMA_30511 folding into n (KLMA_30511_folding_n)
   KLMA 30511 peptide -> KLMA 30511 folding  (nucleus)

9591. KLMA_30511 Misfolding (KLMA_30511_misfold_n)
   KLMA 30511 folding -> KLMA 30511 misfolding  (nucleus)

9592. KLMA_30511 Misfolding (KLMA_30511_degradation_misfolding_n)
   KLMA 30511 misfolding -> KLMA 30511 subunit  (nucleus)

9593. KLMA_30548 folding into n (KLMA_30548_folding_n)
   KLMA 30548 peptide -> KLMA 30548 folding  (nucleus)

9594. KLMA_30548 Misfolding (KLMA_30548_misfold_n)
   KLMA 30548 folding -> KLMA 30548 misfolding  (nucleus)

9595. KLMA_30548 Misfolding (KLMA_30548_degradation_misfolding_n)
   KLMA 30548 misfolding -> KLMA 30548 subunit  (nucleus)

9596. KLMA_30549 folding into n (KLMA_30549_folding_n)
   KLMA 30549 peptide -> KLMA 30549 folding  (nucleus)

9597. KLMA_30549 Misfolding (KLMA_30549_misfold_n)
   KLMA 30549 folding -> KLMA 30549 misfolding  (nucleus)

9598. KLMA_30549 Misfolding (KLMA_30549_degradation_misfolding_n)
   KLMA 30549 misfolding -> KLMA 30549 subunit  (nucleus)

9599. KLMA_30656 folding into n (KLMA_30656_folding_n)
   KLMA 30656 peptide -> KLMA 30656 folding  (nucleus)

9600. KLMA_30656 Misfolding (KLMA_30656_misfold_n)
   KLMA 30656 folding -> KLMA 30656 misfolding  (nucleus)

9601. KLMA_30656 Misfolding (KLMA_30656_degradation_misfolding_n)
   KLMA 30656 misfolding -> KLMA 30656 subunit  (nucleus)

9602. KLMA_40011 folding into n (KLMA_40011_folding_n)
   KLMA 40011 peptide -> KLMA 40011 folding  (nucleus)

9603. KLMA_40011 Misfolding (KLMA_40011_misfold_n)
   KLMA 40011 folding -> KLMA 40011 misfolding  (nucleus)

9604. KLMA_40011 Misfolding (KLMA_40011_degradation_misfolding_n)
   KLMA 40011 misfolding -> KLMA 40011 subunit  (nucleus)

9605. KLMA_40012 folding into n (KLMA_40012_folding_n)
   KLMA 40012 peptide -> KLMA 40012 folding  (nucleus)

9606. KLMA_40012 Misfolding (KLMA_40012_misfold_n)
   KLMA 40012 folding -> KLMA 40012 misfolding  (nucleus)

9607. KLMA_40012 Misfolding (KLMA_40012_degradation_misfolding_n)
   KLMA 40012 misfolding -> KLMA 40012 subunit  (nucleus)

9608. KLMA_40072 folding into n (KLMA_40072_folding_n)
   KLMA 40072 peptide -> KLMA 40072 folding  (nucleus)

9609. KLMA_40072 Misfolding (KLMA_40072_misfold_n)
   KLMA 40072 folding -> KLMA 40072 misfolding  (nucleus)

9610. KLMA_40072 Misfolding (KLMA_40072_degradation_misfolding_n)
   KLMA 40072 misfolding -> KLMA 40072 subunit  (nucleus)

9611. KLMA_40168 folding into n (KLMA_40168_folding_n)
   KLMA 40168 peptide -> KLMA 40168 folding  (nucleus)

9612. KLMA_40168 Misfolding (KLMA_40168_misfold_n)
   KLMA 40168 folding -> KLMA 40168 misfolding  (nucleus)

9613. KLMA_40168 Misfolding (KLMA_40168_degradation_misfolding_n)
   KLMA 40168 misfolding -> KLMA 40168 subunit  (nucleus)

9614. KLMA_40228 folding into n (KLMA_40228_folding_n)
   KLMA 40228 peptide -> KLMA 40228 folding  (nucleus)

9615. KLMA_40228 Misfolding (KLMA_40228_misfold_n)
   KLMA 40228 folding -> KLMA 40228 misfolding  (nucleus)

9616. KLMA_40228 Misfolding (KLMA_40228_degradation_misfolding_n)
   KLMA 40228 misfolding -> KLMA 40228 subunit  (nucleus)

9617. KLMA_40243 folding into n (KLMA_40243_folding_n)
   KLMA 40243 peptide -> KLMA 40243 folding  (nucleus)

9618. KLMA_40243 Misfolding (KLMA_40243_misfold_n)
   KLMA 40243 folding -> KLMA 40243 misfolding  (nucleus)

9619. KLMA_40243 Misfolding (KLMA_40243_degradation_misfolding_n)
   KLMA 40243 misfolding -> KLMA 40243 subunit  (nucleus)

9620. KLMA_40251 folding into n (KLMA_40251_folding_n)
   KLMA 40251 peptide -> KLMA 40251 folding  (nucleus)

9621. KLMA_40251 Misfolding (KLMA_40251_misfold_n)
   KLMA 40251 folding -> KLMA 40251 misfolding  (nucleus)

9622. KLMA_40251 Misfolding (KLMA_40251_degradation_misfolding_n)
   KLMA 40251 misfolding -> KLMA 40251 subunit  (nucleus)

9623. KLMA_40302 folding into n (KLMA_40302_folding_n)
   KLMA 40302 peptide -> KLMA 40302 folding  (nucleus)

9624. KLMA_40302 Misfolding (KLMA_40302_misfold_n)
   KLMA 40302 folding -> KLMA 40302 misfolding  (nucleus)

9625. KLMA_40302 Misfolding (KLMA_40302_degradation_misfolding_n)
   KLMA 40302 misfolding -> KLMA 40302 subunit  (nucleus)

9626. KLMA_40328 folding into n (KLMA_40328_folding_n)
   KLMA 40328 peptide -> KLMA 40328 folding  (nucleus)

9627. KLMA_40328 Misfolding (KLMA_40328_misfold_n)
   KLMA 40328 folding -> KLMA 40328 misfolding  (nucleus)

9628. KLMA_40328 Misfolding (KLMA_40328_degradation_misfolding_n)
   KLMA 40328 misfolding -> KLMA 40328 subunit  (nucleus)

9629. KLMA_40369 folding into n (KLMA_40369_folding_n)
   KLMA 40369 peptide -> KLMA 40369 folding  (nucleus)

9630. KLMA_40369 Misfolding (KLMA_40369_misfold_n)
   KLMA 40369 folding -> KLMA 40369 misfolding  (nucleus)

9631. KLMA_40369 Misfolding (KLMA_40369_degradation_misfolding_n)
   KLMA 40369 misfolding -> KLMA 40369 subunit  (nucleus)

9632. KLMA_40375 folding into n (KLMA_40375_folding_n)
   KLMA 40375 peptide -> KLMA 40375 folding  (nucleus)

9633. KLMA_40375 Misfolding (KLMA_40375_misfold_n)
   KLMA 40375 folding -> KLMA 40375 misfolding  (nucleus)

9634. KLMA_40375 Misfolding (KLMA_40375_degradation_misfolding_n)
   KLMA 40375 misfolding -> KLMA 40375 subunit  (nucleus)

9635. KLMA_40422 folding into n (KLMA_40422_folding_n)
   KLMA 40422 peptide -> KLMA 40422 folding  (nucleus)

9636. KLMA_40422 Misfolding (KLMA_40422_misfold_n)
   KLMA 40422 folding -> KLMA 40422 misfolding  (nucleus)

9637. KLMA_40422 Misfolding (KLMA_40422_degradation_misfolding_n)
   KLMA 40422 misfolding -> KLMA 40422 subunit  (nucleus)

9638. KLMA_40430 folding into n (KLMA_40430_folding_n)
   KLMA 40430 peptide -> KLMA 40430 folding  (nucleus)

9639. KLMA_40430 Misfolding (KLMA_40430_misfold_n)
   KLMA 40430 folding -> KLMA 40430 misfolding  (nucleus)

9640. KLMA_40430 Misfolding (KLMA_40430_degradation_misfolding_n)
   KLMA 40430 misfolding -> KLMA 40430 subunit  (nucleus)

9641. KLMA_40431 folding into n (KLMA_40431_folding_n)
   KLMA 40431 peptide -> KLMA 40431 folding  (nucleus)

9642. KLMA_40431 Misfolding (KLMA_40431_misfold_n)
   KLMA 40431 folding -> KLMA 40431 misfolding  (nucleus)

9643. KLMA_40431 Misfolding (KLMA_40431_degradation_misfolding_n)
   KLMA 40431 misfolding -> KLMA 40431 subunit  (nucleus)

9644. KLMA_40435 folding into n (KLMA_40435_folding_n)
   KLMA 40435 peptide -> KLMA 40435 folding  (nucleus)

9645. KLMA_40435 Misfolding (KLMA_40435_misfold_n)
   KLMA 40435 folding -> KLMA 40435 misfolding  (nucleus)

9646. KLMA_40435 Misfolding (KLMA_40435_degradation_misfolding_n)
   KLMA 40435 misfolding -> KLMA 40435 subunit  (nucleus)

9647. KLMA_40500 folding into n (KLMA_40500_folding_n)
   KLMA 40500 peptide -> KLMA 40500 folding  (nucleus)

9648. KLMA_40500 Misfolding (KLMA_40500_misfold_n)
   KLMA 40500 folding -> KLMA 40500 misfolding  (nucleus)

9649. KLMA_40500 Misfolding (KLMA_40500_degradation_misfolding_n)
   KLMA 40500 misfolding -> KLMA 40500 subunit  (nucleus)

9650. KLMA_40503 folding into n (KLMA_40503_folding_n)
   KLMA 40503 peptide -> KLMA 40503 folding  (nucleus)

9651. KLMA_40503 Misfolding (KLMA_40503_misfold_n)
   KLMA 40503 folding -> KLMA 40503 misfolding  (nucleus)

9652. KLMA_40503 Misfolding (KLMA_40503_degradation_misfolding_n)
   KLMA 40503 misfolding -> KLMA 40503 subunit  (nucleus)

9653. KLMA 40522 OG M1 M9 ERAD2B (KLMA_40522_ERAD2B)
   KLMA_40522_OG_M1_M9_misf -> KLMA_40522_OG_M1_M9_misf_G1  (endoplasmic reticulum)

9654. KLMA 40522 OG M1 M9 GPImisfoldII (KLMA_40522_ERAD5B)
   KLMA_40522_OG_M1_M9_misf_G3 -> KLMA_40522_OG_M1_M9_misf_G4  (endoplasmic reticulum)